AGORA2 Clostridium botulinum H04402 065: CoA synthesis
Organism: Clostridium botulinum H04402 065
12 reactions and 12 genes.

1. acyl-carrier protein synthase, EC 2.7.8.7
   apoprotein + CoA => acyl carrier protein + H+ + adenosine 3,5-bismonophosphate(4-)  (cytosol)
   Genes: H04402_RS17135 or (H04402_RS14720 or WP_014521655.1)

2. ATP:Pantothenate 4-Phosphotransferase, EC 2.7.1.33
   ATP + pantetheine <=> ADP + H+ + Pantetheine 4-phosphate  (cytosol)
   Genes: 941968.4.3612_9.peg

3. Phosphopantetheine Adenylyltransferase (Ec 2.7.7.3)
   ATP + H+ + Pantetheine 4-phosphate => Dephospho-CoA + Diphosphate  (cytosol)
   Genes: 941968.4.2518_15.peg

4. Dephospho Coenzyme A Kinase, EC 2.7.1.24
   ATP + Dephospho-CoA => ADP + CoA + H+  (cytosol)
   Genes: 941968.4.3093_12.peg

5. 2 dehydropantoate formaldehyde lyase 3 methyl 2 oxobutanoate forming
   2-Dehydropantoate <=> 3-methyl-2-oxobutanoate + formaldehyde  (cytosol)
   Genes: H04402_RS14405

6. 3-methyl-2-oxobutanoate hydroxymethyltransferase, EC 2.1.2.11
   3-methyl-2-oxobutanoate + H2O + 5,10-Methylenetetrahydrofolate => 2-Dehydropantoate + 5,6,7,8-Tetrahydrofolate  (cytosol)
   Genes: 941968.4.433.peg

7. 2-dehydropantoate 2-reductase, EC 1.1.1.169
   2-Dehydropantoate + H+ + NADPH => NADP+ + (R)-Pantoate  (cytosol)
   Genes: 941968.4.1224.peg

8. pantothenate synthase, EC 6.3.2.1
   beta-alanine + ATP + (R)-Pantoate => AMP + H+ + (R)-Pantothenate + Diphosphate  (cytosol)
   Genes: 941968.4.432.peg

9. Pantothenate Kinase, EC 2.7.1.33
   ATP + (R)-Pantothenate => D-4-Phosphopantothenate + ADP + H+  (cytosol)
   Genes: 941968.4.3612_9.peg

10. Phosphopantothenate-Cysteine Ligase, EC 6.3.2.-, 6.3.2.5
   D-4-Phosphopantothenate + ATP + L-cysteine => N-((R)-4-Phosphopantothenoyl)-L-cysteine + AMP + H+ + Diphosphate  (cytosol)
   Genes: H04402_RS12405

11. Phosphopantothenoylcysteine Decarboxylase, EC 4.1.1.36
   N-((R)-4-Phosphopantothenoyl)-L-cysteine + H+ => CO2 + Pantetheine 4-phosphate  (cytosol)
   Genes: 941968.4.2537.peg

12. (R)-4-Phosphopantothenate:L-Cysteine Ligase Ec:6.3.2.5
   D-4-Phosphopantothenate + CTP + L-cysteine => N-((R)-4-Phosphopantothenoyl)-L-cysteine + CMP + H+ + Diphosphate  (cytosol)
   Genes: 941968.4.2537.peg

Genes: H04402_RS14405, H04402_RS17135, H04402_RS14720, WP_014521655.1, 941968.4.3093_12.peg, 941968.4.1224.peg, 941968.4.433.peg, 941968.4.432.peg, 941968.4.3612_9.peg, 941968.4.2537.peg, H04402_RS12405, 941968.4.2518_15.peg